One subsystem of 1235793.0 (lanl/friendlyNets), a genome-scale metabolic model of Lachnospiraceae bacterium MD335: 17 reactions and 14 genes.
The model file names no subsystems; reactions are grouped by the subsystem or pathway that their identifiers have in BiGG, VMH, KEGG or MetaCyc, so a group may be only a fragment of its pathway.

- ATP + L-Aspartate <=> 4-Phospho-L-aspartate + ADP in the cytosol. ATP:L-aspartate 4-phosphotransferase (EC 2.7.2.4), encoded by EOS52167.1.
- NADPH + H+ + 4-Phospho-L-aspartate => NADP + Phosphate + L-Aspartate4-semialdehyde in the cytosol. L-Aspartate-4-semialdehyde:NADP+ oxidoreductase (phosphorylating) (EC 1.2.1.11), encoded by EOS46475.1.
- L-Homoserine + NAD <=> NADH + H+ + L-Aspartate4-semialdehyde in the cytosol. L-Homoserine:NAD+ oxidoreductase (EC 1.1.1.3), encoded by EOS52166.1.
- NADP + L-Homoserine <=> NADPH + H+ + L-Aspartate4-semialdehyde in the cytosol. L-Homoserine:NADP+ oxidoreductase (EC 1.1.1.3), encoded by EOS52166.1.
- Glycerate + ATP => 3-Phosphoglycerate + ADP + H+ in the cytosol. ATP:(R)-glycerate 3-phosphotransferase (EC 2.7.1.31), encoded by EOS51822.1.
- NAD + 3-Phosphoglycerate <=> 3-Phosphonooxypyruvate + NADH + H+ in the cytosol. 3-Phospho-D-glycerate:NAD+ 2-oxidoreductase (EC 1.1.1.95), encoded by EOS39671.1 or EOS49220.1.
- 2-Oxoglutarate + phosphoserine <=> L-Glutamate + 3-Phosphonooxypyruvate in the cytosol. 3-Phosphoserine:2-oxoglutarate aminotransferase (EC 2.6.1.52), encoded by EOS39670.1 or EOS43028.1.
- H2O + Glycine + 5-10-Methylenetetrahydrofolate <=> Tetrahydrofolate + L-Serine in the cytosol. 5,10-Methylenetetrahydrofolate:glycine hydroxymethyltransferase (EC 2.1.2.1), encoded by EOS44091.1.
- L-Serine => NH3 + Pyruvate in the cytosol. L-serine ammonia-lyase (EC 4.2.1.13, 4.3.1.17, 4.3.1.19), encoded by EOS45808.1.
- L-Serine + Indoleglycerol phosphate => H2O + L-Tryptophan + Glyceraldehyde3-phosphate in the cytosol. L-serine hydro-lyase [adding 1-C-(indol-3-yl)glycerol 3-phosphate; L-tryptophan and glyceraldehyde-3-phosphate-forming] (EC 4.2.1.20), encoded by EOS51659.1 and EOS51660.1.
- L-Serine + Homocysteine => H2O + (2R)-2-azaniumyl-4-{[(2R)-2-azaniumyl-2-carboxylatoethyl]sulfanyl}butanoate in the cytosol. L-serine hydro-lyase (adding homocysteine; L-cystathionine-forming) (EC 4.2.1.22), no gene assigned.
- H2O + (2R)-2-azaniumyl-4-{[(2R)-2-azaniumyl-2-carboxylatoethyl]sulfanyl}butanoate => NH3 + L-Cysteine + 2-Oxobutyrate in the cytosol. CYSTAGLY-RXN, no gene assigned.
- ATP + L-Homoserine => O-Phospho-L-homoserine + ADP + H+ in the cytosol. ATP:L-homoserine O-phosphotransferase (EC 2.7.1.39), encoded by EOS43118.1.
- H2O + O-Phospho-L-homoserine => Phosphate + L-Threonine in the cytosol. O-phospho-L-homoserine phosphate-lyase (adding water;L-threonine-forming) (EC 4.2.3.1, 4.2.99.2), encoded by EOS45701.1.
- L-Threonine => 2-Oxobutyrate + NH3 in the cytosol. L-threonine ammonia-lyase (2-oxobutanoate-forming) (EC 4.3.1.19), encoded by EOS45808.1.
- phosphoserine + H2O => Phosphate + L-Serine in the cytosol. O-phospho-L-serine phosphohydrolase (EC 3.1.3.3), encoded by EOS43118.1.
- Glycine + H+ + Succinyl-CoA => CoA + CO2 + 5-Aminolevulinate in the cytosol. Succinyl-CoA:glycine C-succinyl-transferase(decarboxylating) (EC 2.3.1.37), no gene assigned.

Subsystem: Glycine, serine and threonine metabolism